Path2Models BMID000000141451: Phenylalanine, tyrosine and tryptophan biosynthesis
Organism: Bradyrhizobium japonicum USDA 6
31 reactions and 26 genes.
The model assigns no subsystems; reactions are grouped by the KEGG pathway of their KEGG reaction, so a group may be only a fragment of its pathway. Arrows are two-way because the pipeline did not curate directions.

1. L-serine hydro-lyase [adding 1-C-(indol-3-yl)glycerol 3-phosphate; L-tryptophan and glyceraldehyde-3-phosphate-forming], EC 4.2.1.20
   H2O + D-glyceraldehyde 3-phosphate + L-tryptophan zwitterion ⇌ L-serine + (1S,2R)-1-C-(indol-3-yl)glycerol 3-phosphate(2-)  (intracellular)
   Genes: BJ6T_07420 or BJ6T_07430

2. (1S,2R)-1-C-(indol-3-yl)glycerol 3-phosphate D-glyceraldehyde-3-phosphate-lyase, EC 4.1.2.8, 4.2.1.20
   indole + D-glyceraldehyde 3-phosphate ⇌ (1S,2R)-1-C-(indol-3-yl)glycerol 3-phosphate(2-)  (intracellular)
   Genes: BJ6T_07430

3. 1-(2-Carboxyphenylamino)-1-deoxy-D-ribulose-5-phosphate carboxy-lyase(cyclizing), EC 4.1.1.48
   H(+) + 1-(2-carboxylatophenylamino)-1-deoxy-D-ribulose 5-phosphate(3-) ⇌ CO(2) + H2O + (1S,2R)-1-C-(indol-3-yl)glycerol 3-phosphate(2-)  (intracellular)
   Genes: BJ6T_33390 or BJ6T_48980

4. prephenate hydro-lyase (decarboxylating; phenylpyruvate-forming), EC 1.3.1.12, 4.2.1.51, 4.2.1.91
   H(+) + prephenate ⇌ CO(2) + H2O + keto-phenylpyruvate  (intracellular)
   Genes: BJ6T_51220 or BJ6T_84260

5. L-arogenate hydro-lyase (decarboxylating; L-phenylalanine-forming), EC 4.2.1.51, 4.2.1.91
   H(+) + L-arogenate(1-) ⇌ CO(2) + H2O + L-phenylalanine  (intracellular)
   Genes: BJ6T_51220 or BJ6T_84260

6. Prephenate:NAD+ oxidoreductase(decarboxylating), EC 1.3.1.12, 1.3.1.43, 1.3.1.52
   prephenate + NAD(+) ⇌ NADH(2-) + CO(2) + 3-(4-hydroxyphenyl)pyruvate  (intracellular)
   Genes: BJ6T_15000

7. L-tyrosine:2-oxoglutarate aminotransferase, EC 2.6.1.1, 2.6.1.5, 2.6.1.57, 2.6.1.9
   2-oxoglutarate + L-tyrosine zwitterion ⇌ 3-(4-hydroxyphenyl)pyruvate + L-glutamate  (intracellular)
   Genes: BJ6T_18880 or BJ6T_25950 or BJ6T_15010

8. Prephenate:NADP+ oxidoreductase(decarboxylating), EC 1.3.1.13, 1.3.1.43
   CO(2) + 3-(4-hydroxyphenyl)pyruvate + NADPH ⇌ NADP(+) + prephenate  (intracellular)
   Genes: BJ6T_15000

9. Shikimate:NADP+ 3-oxidoreductase, EC 1.1.1.25, 1.1.1.282
   H(+) + NADPH + 3-Dehydroshikimate ⇌ NADP(+) + shikimate  (intracellular)
   Genes: BJ6T_10850 or BJ6T_18940 or BJ6T_59860

10. L-arogenate:NADP+ oxidoreductase, EC 1.3.1.43, 1.3.1.78, 1.3.1.79
   CO(2) + NADPH + L-tyrosine zwitterion ⇌ NADP(+) + L-arogenate(1-)  (intracellular)
   Genes: BJ6T_15000

11. L-arogenate:NAD+ oxidoreductase, EC 1.3.1.43, 1.3.1.79
   NADH(2-) + CO(2) + L-tyrosine zwitterion ⇌ L-arogenate(1-) + NAD(+)  (intracellular)
   Genes: BJ6T_15000

12. L-phenylalanine:NAD+ oxidoreductase (deaminating), EC 1.4.1.20, 1.4.1.9
   H2O + NAD(+) + L-phenylalanine ⇌ H(+) + NADH(2-) + NH4(+) + keto-phenylpyruvate  (intracellular)
   Genes: BJ6T_15010 or BJ6T_18880 or BJ6T_25950

13. shikimate:NAD+ 3-oxidoreductase, EC 1.1.1.-, 1.1.1.25, 1.1.1.282
   H(+) + NADH(2-) + 3-Dehydroshikimate ⇌ shikimate + NAD(+)  (intracellular)
   Genes: BJ6T_10850 or BJ6T_18940 or BJ6T_59860

14. ATP:shikimate 3-phosphotransferase, EC 2.7.1.71
   H(+) + 3-phosphoshikimate + ADP ⇌ ATP + shikimate  (intracellular)
   Genes: BJ6T_02020

15. Shikimate:pyrroloquinoline-quinone 3-oxidoreductase, EC 1.1.5.8, 1.1.99.25
   3-Dehydroshikimate + pyrroloquinoline quinol(3-) ⇌ pyrroloquinoline quinone + shikimate  (intracellular)
   Genes: BJ6T_10850 or BJ6T_18940 or BJ6T_59860

16. chorismate pyruvate-lyase (amino-accepting; anthranilate-forming), EC 4.1.3.27
   H(+) + anthranilate + H2O + pyruvate ⇌ NH4(+) + chorismate(2-)  (intracellular)
   Genes: BJ6T_73390

17. 5-O-(1-Carboxyvinyl)-3-phosphoshikimate phosphate-lyase (chorismate-forming), EC 4.2.3.5
   chorismate(2-) + phosphate ⇌ 5-O-(1-carboxylatovinyl)-3-phosphonatoshikimate  (intracellular)
   Genes: BJ6T_71710

18. Phosphoenolpyruvate:3-phosphoshikimate 5-O-(1-carboxyvinyl)-transferase, EC 2.5.1.19
   3-phosphoshikimate + phosphoenolpyruvate ⇌ 5-O-(1-carboxylatovinyl)-3-phosphonatoshikimate + phosphate  (intracellular)
   Genes: BJ6T_07350

19. Chorismate pyruvate-lyase (amino-accepting), EC 4.1.3.27
   H(+) + anthranilate + pyruvate + L-glutamate ⇌ chorismate(2-) + L-glutamine zwitterion  (intracellular)
   Genes: BJ6T_73390

20. Chorismate pyruvatemutase, EC 5.4.99.5
   chorismate(2-) ⇌ prephenate  (intracellular)
   Genes: BJ6T_85140

21. L-Phenylalanine:oxygen oxidoreductase (deaminating), EC 1.4.3.2
   H2O + dioxygen + L-phenylalanine ⇌ NH4(+) + keto-phenylpyruvate + hydrogen peroxide  (intracellular)
   Genes: BJ6T_15010 or BJ6T_18880 or BJ6T_25950

22. L-Tyrosine:oxygen oxidoreductase (deaminating), EC 1.4.3.2
   H(+) + H2O + dioxygen + L-tyrosine zwitterion ⇌ H(+) + NH4(+) + 3-(4-hydroxyphenyl)pyruvate + hydrogen peroxide  (intracellular)
   Genes: BJ6T_15010 or BJ6T_18880 or BJ6T_25950

23. L-tyrosine:pyruvate aminotransferase, EC 2.6.1.58
   pyruvate + L-tyrosine zwitterion ⇌ 3-(4-hydroxyphenyl)pyruvate + L-alanine zwitterion  (intracellular)
   Genes: BJ6T_15010 or BJ6T_18880 or BJ6T_25950

24. L-phenylalanine:pyruvate aminotransferase, EC 2.6.1.58
   pyruvate + L-phenylalanine ⇌ keto-phenylpyruvate + L-alanine zwitterion  (intracellular)
   Genes: BJ6T_15010 or BJ6T_18880 or BJ6T_25950

25. L-Phenylalanine:2-oxoglutarate aminotransferase, EC 2.6.1.1, 2.6.1.24, 2.6.1.42, 2.6.1.5, 2.6.1.57, 2.6.1.58, 2.6.1.60, 2.6.1.7, 2.6.1.9
   2-oxoglutarate + L-phenylalanine ⇌ keto-phenylpyruvate + L-glutamate  (intracellular)
   Genes: BJ6T_15010 or BJ6T_18880 or BJ6T_25950

26. L-serine hydro-lyase (adding indole; L-tryptophan-forming), EC 4.2.1.122, 4.2.1.20
   H2O + L-tryptophan zwitterion ⇌ indole + L-serine  (intracellular)
   Genes: BJ6T_07420 or BJ6T_07430

27. Phosphoenolpyruvate:D-erythrose-4-phosphate C-(1-carboxyvinyl)transferase (phosphate hydrolysing, 2-carboxy-2-oxoethyl-forming), EC 2.5.1.54, 4.1.2.15
   H2O + D-erythrose 4-phosphate(2-) + phosphoenolpyruvate ⇌ 7-phospho-2-dehydro-3-deoxy-D-arabino-heptonate + phosphate  (intracellular)
   Genes: BJ6T_54180 or BJ6T_60860

28. 2-Dehydro-3-deoxy-D-arabino-heptonate 7-phosphate phosphate-lyase (cyclyzing), EC 4.2.3.4, 4.6.1.3
   (-)-3-dehydroquinate + phosphate ⇌ 7-phospho-2-dehydro-3-deoxy-D-arabino-heptonate  (intracellular)
   Genes: BJ6T_02010

29. N-(5-Phospho-D-ribosyl)anthranilate:pyrophosphate phosphoribosyl-transferase, EC 2.4.2.18
   anthranilate + 5-phosphoribosyl diphosphate ⇌ diphosphate(3-) + N-(5-phosphonato-beta-D-ribosyl)anthranilate  (intracellular)
   Genes: BJ6T_48990 or BJ6T_78060

30. N-(5-Phospho-beta-D-ribosyl)anthranilate ketol-isomerase, EC 5.3.1.24
   N-(5-phosphonato-beta-D-ribosyl)anthranilate ⇌ 1-(2-carboxylatophenylamino)-1-deoxy-D-ribulose 5-phosphate(3-)  (intracellular)
   Genes: BJ6T_07410

31. 3-Dehydroquinate hydro-lyase, EC 4.2.1.10
   H2O + 3-Dehydroshikimate ⇌ (-)-3-dehydroquinate  (intracellular)
   Genes: BJ6T_55180 or BJ6T_86570